Carbon fixation pathways in prokaryotes - Corynebacterium pseudotuberculosis P54B96
KEGG pathway cpp00720
Organism: Corynebacterium pseudotuberculosis P54B96 (Prokaryotes > Bacteria > Actinomycetota > Corynebacterium)
The steps and any description are KEGG's general ones. This genome's genes are matched to them by orthology.
Class: Metabolism > Energy metabolism

[Phosphate acetyltransferase-acetate kinase pathway, acetyl-CoA => acetate (module M00579, complete in this genome)]
1. Acetyl-CoA <=> Acetyl phosphate. Acetyl-CoA + Orthophosphate <=> CoA + Acetyl phosphate (R00230, EC 2.3.1.8). Catalysed by phosphate acetyltransferase: eutD (CpP54B96_1863).
2. Acetyl phosphate <=> Acetate. ATP + Acetate <=> ADP + Acetyl phosphate (R00315, EC 2.7.2.1). Catalysed by acetate kinase: ackA (CpP54B96_1862).

[Reductive citrate cycle (Arnon-Buchanan cycle) (module M00173, partly present)]
1. Acetyl-CoA => Pyruvate. Reaction R01196 or R10866. No gene is listed for this step.
2. Pyruvate => Phosphoenolpyruvate. Reaction R00199 or R00206. No gene is listed for this step.
3. Phosphoenolpyruvate => Oxaloacetate. Orthophosphate + Oxaloacetate <=> H2O + Phosphoenolpyruvate + CO2 (R00345, EC 4.1.1.31). Catalysed by phosphoenolpyruvate carboxylase: ppc (CpP54B96_1123).
- Alternative to steps 2-3: Pyruvate => Oxaloacetate. ATP + Pyruvate + HCO3- <=> ADP + Orthophosphate + Oxaloacetate (R00344, EC 6.4.1.1). Catalysed by pyruvate carboxylase: pyc (CpP54B96_0480).
4. Oxaloacetate => (S)-Malate. (S)-Malate + NAD+ <=> Oxaloacetate + NADH + H+ (R00342, EC 1.1.1.37). Catalysed by malate dehydrogenase: mdh (CpP54B96_1622).
5. (S)-Malate <=> Fumarate. (S)-Malate <=> Fumarate + H2O (R01082, EC 4.2.1.2). Catalysed by fumarate hydratase, class II: fumC (CpP54B96_0748).
6. Fumarate <=> Succinate. Quinone + Succinate <=> Hydroquinone + Fumarate (R02164, EC 1.3.5.1). Catalysed by succinate dehydrogenase flavoprotein subunit: sdhA (CpP54B96_0247); succinate dehydrogenase iron-sulfur subunit: sdhB (CpP54B96_0248); succinate dehydrogenase cytochrome b subunit: sdhC (CpP54B96_0246).
7. Succinate => Succinyl-CoA. Reaction R00405. No gene is listed for this step.
8. Succinyl-CoA => 2-Oxoglutarate. Reaction R01197. No gene is listed for this step.
9. 2-Oxoglutarate => Isocitrate. Isocitrate + NADP+ <=> 2-Oxoglutarate + CO2 + NADPH + H+ (R00267, EC 1.1.1.42). Catalysed by isocitrate dehydrogenase: icd (CpP54B96_0463).
10. Isocitrate => cis-Aconitate. Isocitrate <=> cis-Aconitate + H2O (R01900, EC 4.2.1.3). Catalysed by aconitate hydratase: acnA (CpP54B96_1095).
11. cis-Aconitate => Citrate. Citrate <=> cis-Aconitate + H2O (R01325, EC 4.2.1.3). Catalysed by aconitate hydratase: acnA.
12. Citrate => (3S)-Citryl-CoA. Reaction R01322. No gene is listed for this step.
13. (3S)-Citryl-CoA => Oxaloacetate + Acetyl-CoA. Reaction R00354. No gene is listed for this step.

[Further reactions]
- (S)-Methylmalonyl-CoA => (R)-Methylmalonyl-CoA. (R)-Methylmalonyl-CoA <=> (S)-Methylmalonyl-CoA (R02765, EC 5.1.99.1). Catalysed by methylmalonyl-CoA/ethylmalonyl-CoA epimerase: CpP54B96_0865.
- (R)-Methylmalonyl-CoA <=> Succinyl-CoA (R00833, EC 5.4.99.2). Catalysed by methylmalonyl-CoA mutase: sbm (CpP54B96_1084), mutA (CpP54B96_1085).
- Formate + Tetrahydrofolate => 10-Formyltetrahydrofolate. Tetrahydrofolate + Formate + ATP <=> ADP + Orthophosphate + 10-Formyltetrahydrofolate (R00943, EC 6.3.4.3). Catalysed by formate--tetrahydrofolate ligase: fhs (CpP54B96_1060).
- 10-Formyltetrahydrofolate => 5,10-Methenyltetrahydrofolate. 5,10-Methenyltetrahydrofolate + H2O <=> 10-Formyltetrahydrofolate + H+ (R01655, EC 3.5.4.9). Catalysed by methylenetetrahydrofolate dehydrogenase (NADP+) / methenyltetrahydrofolate cyclohydrolase: folD (CpP54B96_0452).
- 5,10-Methenyltetrahydrofolate => 5,10-Methylenetetrahydrofolate. 5,10-Methylenetetrahydrofolate + NADP+ <=> 5,10-Methenyltetrahydrofolate + NADPH (R01220, EC 1.5.1.5). Catalysed by methylenetetrahydrofolate dehydrogenase (NADP+) / methenyltetrahydrofolate cyclohydrolase: folD.

[Modules complete in this genome]
- Phosphate acetyltransferase-acetate kinase pathway, acetyl-CoA => acetate (M00579)
